Cecum.out.p_ctg.gfa.seq.fa.len.linear.fa.bin.510 (ParkinsonLab/ChickenGIT_modeling): dipicolinate biosynthesis
Organism: an organism or community that the file does not name
3 reactions and 2 genes.

reaction | equation | compartment | EC | gene rule | PMID
ATP:L-aspartate 4-phosphotransferase | ATP + L-Aspartate <=> ADP + 4-Phospho-L-aspartate | cytosol | 2.7.2.4 | - | -
L-Aspartate-4-semialdehyde:NADP+ oxidoreductase (phosphorylating) | Phosphate + NADP + L-Aspartate4-semialdehyde <=> H+ + NADPH + 4-Phospho-L-aspartate | cytosol | 1.2.1.11 | sequence_1_300472_301458 | -
L-Aspartate-4-semialdehyde hydro-lyase (adding pyruvate and cyclizing) | Pyruvate + L-Aspartate4-semialdehyde => H2O + H+ + (2S,4S)-4-Hydroxy-2,3,4,5-tetrahydrodipicolinate | cytosol | 4.3.3.7, 4.2.1.52 | sequence_1_143071_143913 | -

Genes: sequence_1_300472_301458, sequence_1_143071_143913